One subsystem of 1737424.0 (lanl/friendlyNets), a genome-scale metabolic model of Blautia massiliensis (ex Durand et al. 2017): 12 reactions and 13 genes.
The model file names no subsystems; reactions are grouped by the subsystem or pathway that their identifiers have in BiGG, VMH, KEGG or MetaCyc, so a group may be only a fragment of its pathway.

1. CDPglucose 4,6-hydro-lyase, EC 4.2.1.45
   CDP-glucose → CDP-4-dehydro-6-deoxy-D-glucose + H2O  (cytosol)
   Genes: UEA29474.1

2. UDP-N-acetylmuramate:NADP+ oxidoreductase, EC 1.1.1.158, 1.3.1.98
   NADP + UDP-MurNAc ⇌ UDP-N-acetylglucosamine enolpyruvate + NADPH + H+  (cytosol)
   Genes: UEA28019.1

3. Acetyl-CoA:D-glucosamine-1-phosphate N-acetyltransferase, EC 2.3.1.157
   D-Glucosamine1-phosphate + Acetyl-CoA → N-Acetyl-D-glucosamine1-phosphate + CoA + H+  (cytosol)
   Genes: UEA29754.1

4. UTP:N-acetyl-alpha-D-glucosamine-1-phosphate uridylyltransferase, EC 2.7.7.23
   UTP + N-Acetyl-D-glucosamine1-phosphate → PPi + UDP-N-acetylglucosamine  (cytosol)
   Genes: UEA29754.1

5. Phosphoenolpyruvate:UDP-N-acetyl-D-glucosamine 1-carboxyvinyl-transferase, EC 2.5.1.7
   UDP-N-acetylglucosamine + Phosphoenolpyruvate → Phosphate + UDP-N-acetylglucosamine enolpyruvate  (cytosol)
   Genes: UEA28226.1 or UEA28673.1

6. UDP-N-acetyl-D-glucosamine 4-epimerase, EC 5.1.3.2, 5.1.3.7
   UDP-N-acetylglucosamine → UDP-N-acetyl-D-galactosamine  (cytosol)

7. UDP-N-acetyl-D-glucosamine 2-epimerase, EC 5.1.3.14
   UDP-N-acetylglucosamine → UDP-N-acetyl-D-mannosamine  (cytosol)

8. ATP:N-acetyl-D-glucosamine 6-phosphotransferase, EC 2.7.1.59
   N-Acetyl-D-glucosamine + ATP → ADP + H+ + N-Acetyl-D-glucosamine 6-phosphate  (cytosol)
   Genes: UEA30583.1

9. N-Acetyl-D-glucosamine-6-phosphate amidohydrolase, EC 3.5.1.25
   N-Acetyl-D-glucosamine 6-phosphate + H2O ⇌ Acetate + D-Glucosamine phosphate  (cytosol)
   Genes: UEA29256.1

10. D-glucosamine-6-phosphate aminohydrolase (ketol isomerizing), EC 3.5.99.6
   H2O + D-Glucosamine phosphate → NH3 + D-fructose-6-phosphate  (cytosol)
   Genes: UEA28913.1

11. D-Glucosamine 1-phosphate 1,6-phosphomutase, EC 5.4.2.10
   D-Glucosamine1-phosphate ⇌ D-Glucosamine phosphate  (cytosol)
   Genes: UEA28276.1 or UEA27832.1 or UEA29733.1 or UEA29491.1

12. N-acetyl-D-glucosamine 2-epimerase, EC 2.7.1.59, 5.1.3.8
   N-Acetyl-D-glucosamine ⇌ N-Acetyl-D-mannosamine  (cytosol)
   Genes: UEA30058.1

Subsystem: Amino sugar and nucleotide sugar metabolism